MetaCyc:flavin biosynthesis I (bacteria and plants) in an organism or community that the file does not name
Subsystem of Model Exported from COBRA Toolbox (emilpaulitz/PCM), a genome-scale metabolic model of an organism or community that the file does not name. It holds 5 reactions and 4 genes.

reaction | equation | compartment | EC | gene rule | PMID
R00425: GTP 7,8-8,9-dihydrolase (diphosphate-forming) | 4 H2O, water + Guanosine triphosphate <=> 2 Orthophosphate + Formate + H+, proton + 2,5-Diamino-6-(5-phospho-D-ribosylamino)pyrimidin-4(3H)-one | chloroplast | 3.5.4.25 | Lj0g3v0354109.1 | -
R07280: 5-amino-6-(5-phospho-D-ribitylamino)uracil phosphohydrolase | H2O, water + 5-Amino-6-(5'-phospho-D-ribitylamino)uracil <=> Orthophosphate + 2 H+, proton + 5-Amino-6-(1-D-ribitylamino)uracil | chloroplast | 3.1.3.104 | Lj2g3v2017680.1 or Lj2g3v2017680.2 or Lj2g3v2017680.3 | -
R03459: diaminohydroxyphosphoribosylaminopyrimidine deaminase; 3.5.4.26 | H2O, water + H+, proton + 2,5-Diamino-6-(5-phospho-D-ribosylamino)pyrimidin-4(3H)-one => Ammonia + 5-Amino-6-(5'-phosphoribosylamino)uracil | chloroplast | 3.5.4.26 | - | -
R03458: aminodioxyphosphoribosylaminopyrimidine reductase; 1.1.1.193 | Nicotinamide adenine dinucleotide phosphate - reduced + H+, proton + 5-Amino-6-(5'-phosphoribosylamino)uracil => Nicotinamide adenine dinucleotide phosphate + 5-Amino-6-(5'-phospho-D-ribitylamino)uracil | chloroplast | 1.1.1.193 | - | -
R00066: riboflavin synthase; 2.5.1.9 | 2 6,7-Dimethyl-8-(D-ribityl)lumazine => 5-Amino-6-(1-D-ribitylamino)uracil + Riboflavin | chloroplast | 2.5.1.9 | - | -